A KEGG organism pathway
Organism: Pseudomonas aeruginosa M18 (Prokaryotes > Bacteria > other Gammaproteobacteria > Pseudomonas)
Projected from a reference pathway through KEGG orthologs, so not all of it need apply to this organism.

Reactions
  Homogentisate => 4-Maleylacetoacetate. Homogentisate + Oxygen <=> 4-Maleylacetoacetate (R02519, EC 1.13.11.5). Catalysed by homogentisate 1,2-dioxygenase: hmgA (PAM18_3036).
  4-Maleylacetoacetate <=> 4-Fumarylacetoacetate (R03181, EC 5.2.1.2). Catalysed by maleylacetoacetate isomerase: PAM18_2566, maiA (PAM18_3038).
  4-Fumarylacetoacetate => Fumarate + Acetoacetate. Acetoacetate + Fumarate <=> 4-Fumarylacetoacetate + H2O (R01364, EC 3.7.1.2). Catalysed by fumarylacetoacetase: fahA (PAM18_3037).
  Acrylamide => Acrylic acid. Acrylic acid + Ammonia <=> Acrylamide + H2O (R05551, EC 3.5.1.4). Catalysed by amidase: PAM18_0774, amiE (PAM18_1599), PAM18_4333, PAM18_4432.
  Phenylacetaldehyde => Phenylacetic acid. Phenylacetaldehyde + NAD+ + H2O <=> Phenylacetic acid + NADH + H+ (R02536, EC 1.2.1.39). Catalysed by phenylacetaldehyde dehydrogenase: PAM18_0867.
  2-Phenylacetamide => Phenylacetic acid. 2-Phenylacetamide + H2O <=> Phenylacetic acid + Ammonia (R02540, EC 3.5.1.4). Catalysed by amidase: PAM18_0774, amiE, PAM18_4333, PAM18_4432.

Other genes on the map
  PAM18_0222: putative CoA transferase, subunit
  PAM18_0223: putative CoA transferase, subunit

The pathway described above: Styrene degradation - Pseudomonas aeruginosa M18
KEGG pathway paf00643
Class: Metabolism > Xenobiotics biodegradation and metabolism
